# Cardiolipin Biosynthesis CL(i-13:0/14:0/20:0/21:0) (SMP0231405, PW233148)

Organism: Homo sapiens
Category: Metabolite Pathway / Metabolic

## Description
Cardiolipin (CL) is an important component of the inner mitochondrial membrane where it constitutes about 20% of the total lipid composition. It is essential for the optimal function of numerous enzymes that are involved in mitochondrial energy metabolism (Wikipedia). Cardiolipin biosynthesis occurs mainly in the mitochondria, but there also exists an alternative synthesis route for CDP-diacylglycerol that takes place in the endoplasmic reticulum. This second route may supplement this pathway. All membrane-localized enzymes are coloured dark green in the image. First, dihydroxyacetone phosphate (or glycerone phosphate) from glycolysis is used by the cytosolic enzyme glycerol-3-phosphate dehydrogenase [NAD(+)] to synthesize sn-glycerol 3-phosphate. Second, the mitochondrial outer membrane enzyme glycerol-3-phosphate acyltransferase esterifies an acyl-group to the sn-1 position of sn-glycerol 3-phosphate to form 1-acyl-sn-glycerol 3-phosphate (lysophosphatidic acid or LPA). Third, the enzyme 1-acyl-sn-glycerol-3-phosphate acyltransferase converts LPA into phosphatidic acid (PA or 1,2-diacyl-sn-glycerol 3-phosphate) by esterifying an acyl-group to the sn-2 position of the glycerol backbone. PA is then transferred to the inner mitochondrial membrane to continue cardiolipin synthesis. Fourth, magnesium-dependent phosphatidate cytidylyltransferase catalyzes the conversion of PA into CDP-diacylglycerol. Fifth, CDP-diacylglycerol--glycerol-3-phosphate 3-phosphatidyltransferase synthesizes phosphatidylglycerophosphate (PGP). Sixth, phosphatidylglycerophosphatase and protein-tyrosine phosphatase dephosphorylates PGP to form phosphatidylglycerol (PG). Last, cardiolipin synthase catalyzes the synthesis of cardiolipin by transferring a phosphatidyl group from a second CDP-diacylglycerol to PG. It requires a divalent metal cation cofactor.

## Proteins
Glycerol-3-phosphate dehydrogenase [NAD(+)], cytoplasmic (GPD1, P21695); 1-Acyl-sn-glycerol-3-phosphate acyltransferase epsilon (AGPAT5, Q9NUQ2); Phosphatidate cytidylyltransferase 2 (CDS2, O95674); CDP-diacylglycerol--glycerol-3-phosphate 3-phosphatidyltransferase, mitochondrial (PGS1, Q32NB8); Phosphatidylglycerophosphatase and protein-tyrosine phosphatase 1 (PTPMT1, Q8WUK0); Cardiolipin synthase (CRLS1, Q9UJA2); Glycerol-3-phosphate acyltransferase

## Genes in the diagram
GPAM

## Metabolites
Coenzyme A; Cytidine monophosphate; Cytidine triphosphate; Dihydroxyacetone phosphate; Glycerol 3-phosphate; Hydrogen Ion; Isotridecanoyl-CoA; LysoPA(i-13:0/0:0); NAD; NADH; PG(16:0/16:0); Phosphate; Pyrophosphate; Tetradecanoyl-CoA ; Water

## Reactions among these elements
1. Dihydroxyacetone phosphate + NADH => Glycerol 3-phosphate + NAD; catalysed by Glycerol-3-phosphate dehydrogenase [NAD(+)], cytoplasmic (GPD1)
2. Isotridecanoyl-CoA + Glycerol 3-phosphate => Coenzyme A + LysoPA(i-13:0/0:0); catalysed by Glycerol-3-phosphate acyltransferase (GPAM)

## References
PMID 16678169, PMID 21173190, PMID 22409430, PMID 16460752, PMID 24549054, PMID 7772607, PMID 14702039, PMID 17974005